One subsystem of PlantCoreMetabolism v1.3.0 (AnyaLindstromBattle/Thesis), a genome-scale metabolic model of an organism or community that the file does not name: 7 reactions.

1. ACETYLGLUTKIN-RXN:Acetylglutamate kinase, EC 2.7.2.8
   0.9 ATP + ACETYL-GLU + 0.1 H+ + 0.1 aATP -> 0.8 ADP + 0.2 aADP + N-ACETYL-GLUTAMYL-P  (plastid)

2. N-ACETYLGLUTPREDUCT-RXN:N-acetyl-γ-glutamyl-phosphate reductase, EC 1.2.1.38
   H+ + N-ACETYL-GLUTAMYL-P + NADPH -> NADP + CPD-469 + Pi  (plastid)

3. ACETYLORNTRANSAM-RXN:Acetylornithine aminotransferase, EC 2.6.1.11
   L-Glutamate + CPD-469 -> N-ALPHA-ACETYLORNITHINE + 2-KETOGLUTARATE  (plastid)

4. GLUTAMATE-N-ACETYLTRANSFERASE-RXN:Glutamate N-acetyltransferase, EC 2.3.1.35
   N-ALPHA-ACETYLORNITHINE + L-Glutamate -> L-ORNITHINE + ACETYL-GLU  (plastid)

5. ORNCARBAMTRANSFER-RXN:Ornithine carbamoyltransferase, EC 2.1.3.3
   CARBAMOYL-P + L-ORNITHINE <-> H+ + L-CITRULLINE + Pi  (plastid)

6. ARGSUCCINSYN-RXN:argininosuccinate synthetase, EC 6.3.4.5
   0.1 aATP + L-ASPARTATE + 0.9 ATP + L-CITRULLINE -> 0.45 bPPI + 1.55 H+ + L-ARGININO-SUCCINATE + 0.55 PPi + AMP  (plastid)

7. ARGSUCCINLYA-RXN:Argininosuccinate lyase, EC 4.3.2.1
   L-ARGININO-SUCCINATE -> 0.93 L-Arginine + Fumarate + 0.07 H+ + 0.07 ARG  (plastid)

Subsystem: arginine biosynthesis II (acetyl cycle)